One subsystem of Path2Models BMID000000142715, a genome-scale metabolic model of Desulfitobacterium dehalogenans (strain ATCC 51507 / DSM 9161 / JW/IU-DC1): 1 reaction and 1 gene.
The model assigns no subsystems; reactions are grouped by the KEGG pathway of their KEGG reaction, so a group may be only a fragment of its pathway. Arrows are two-way because the pipeline did not curate directions.

reaction | equation | compartment | EC | gene rule | PMID
D-glyceraldehyde-3-phosphate aldose-ketose-isomerase | glycerone phosphate <=> D-glyceraldehyde 3-phosphate | intracellular | 5.3.1.1 | Desde_4032 | -

Subsystem: Inositol phosphate metabolism